ROS detoxification in Escherichia coli O104 H4 str 11 02093
Subsystem of AGORA2 Escherichia coli O104 H4 str 11 02093, a genome-scale metabolic model of Escherichia coli O104 H4 str 11 02093, version 2.01. It holds 3 reactions and 9 genes.

- 2 H+ + 2 superoxide => Hydrogen peroxide + O2 in the cytosol. Superoxide Dismutase (EC 1.15.1.1), encoded by BAE58_RS06825 or (WP_000007283.1 or BAE58_RS18635) or BAE58_RS18585 or WP_001297064.1 or WP_001296937.1.
- Hydrogen peroxide + Reduced thioredoxin => 2 H2O + Oxidized thioredoxin in the cytosol. hydrogen peroxide reductase (thioredoxin) (EC 1.11.1.7), encoded by BAE58_RS06125.
- 2 Hydrogen peroxide => 2 H2O + O2 in the cytosol. Hydrogen-Peroxide:Hydrogen-Peroxide Oxidoreductase Ec:1.11.1.6, encoded by (BAE58_RS20290 or BAE58_RS07035) or (BAE58_RS07035 or BAE58_RS20290).